One subsystem of AGORA2 Clostridium botulinum C str Eklund, a genome-scale metabolic model of Clostridium botulinum C str Eklund, version 2.01: 7 reactions and 7 genes.

1. Acetylornithine deacetylase, reversible, EC 3.5.1.14, 3.5.1.16
   N(2)-acetyl-L-ornithine + H2O ⇌ Acetate + Ornithine  (cytosol)
   Genes: CBC_RS06620

2. Glycine Amidinotransferase, Cytosolic, EC 2.1.4.1
   L-arginine + Glycine ⇌ guanidinoacetic acid + Ornithine  (cytosol)
   Genes: CBC_RS10185

3. ornithine carbamoyltransferase, EC 2.1.3.3
   Carbamoyl phosphate + Ornithine ⇌ L-citrulline + H+ + phosphate  (cytosol)
   Genes: WP_003367122.1 or CBC_RS10195

4. Ornithine Decarboxylase, EC 4.1.1.17
   H+ + Ornithine → CO2 + Putrescine  (cytosol)
   Genes: WP_043989213.1 or WP_003363641.1 or CBC_RS01035

5. Spermidine Synthase, EC 2.5.1.16
   S-Adenosylmethioninamine + Putrescine → 5-Methylthioadenosine + H+ + Spermidine  (cytosol)

6. Arginase, EC 3.5.3.1
   L-arginine + H2O → Ornithine + Urea  (cytosol)

7. L-Glutamate 5-Semialdehyde Dehydratase (Spontaneous)
   L-Glutamate 5-semialdehyde → 1-Pyrroline-5-carboxylate + H2O + H+  (cytosol)

Genes: CBC_RS06620, CBC_RS10185, WP_003367122.1, CBC_RS10195, WP_043989213.1, WP_003363641.1, CBC_RS01035

Subsystem: Urea cycle